A KEGG organism pathway
Organism: Prosthecochloris sp. SCSIO W1103 (Prokaryotes > Bacteria > Chlorobiota > Prosthecochloris)
Projected from a reference pathway through KEGG orthologs, so not all of it need apply to this organism.
Only part of this genome's gene assignments is listed here.

Reaction sequence 1:
Step 1: L-Aspartate => 4-Phospho-L-aspartate. ATP + L-Aspartate <=> ADP + 4-Phospho-L-aspartate (R00480, EC 2.7.2.4). Catalysed by aspartate kinase: lysC (OO005_12495); bifunctional aspartokinase / homoserine dehydrogenase 1: thrA (OO005_11890).
Step 2: 4-Phospho-L-aspartate => L-Aspartate 4-semialdehyde. L-Aspartate 4-semialdehyde + Orthophosphate + NADP+ <=> 4-Phospho-L-aspartate + NADPH + H+ (R02291, EC 1.2.1.11). Catalysed by aspartate-semialdehyde dehydrogenase: OO005_01990.
Step 3: L-Aspartate 4-semialdehyde <=> L-Homoserine. L-Homoserine + NAD+ <=> L-Aspartate 4-semialdehyde + NADH + H+ (R01773, EC 1.1.1.3). Catalysed by bifunctional aspartokinase / homoserine dehydrogenase 1: thrA. Alternatively: L-Homoserine + NADP+ <=> L-Aspartate 4-semialdehyde + NADPH + H+ (R01775, EC 1.1.1.3). Catalysed by bifunctional aspartokinase / homoserine dehydrogenase 1: thrA.
Step 4: L-Homoserine => O-Phospho-L-homoserine. ATP + L-Homoserine <=> ADP + O-Phospho-L-homoserine (R01771, EC 2.7.1.39). Catalysed by homoserine kinase: OO005_11905.
Step 5: O-Phospho-L-homoserine => L-Threonine. O-Phospho-L-homoserine + H2O <=> L-Threonine + Orthophosphate (R01466, EC 4.2.3.1). Catalysed by threonine synthase: thrC (OO005_11910).

Reaction sequence 2:
Step 1: 3-Phospho-D-glycerate <=> 3-Phosphonooxypyruvate. 3-Phospho-D-glycerate + NAD+ <=> 3-Phosphonooxypyruvate + NADH + H+ (R01513, EC 1.1.1.95). Catalysed by D-3-phosphoglycerate dehydrogenase / 2-oxoglutarate reductase: OO005_04720.
Step 2: 3-Phosphonooxypyruvate <=> O-Phospho-L-serine. O-Phospho-L-serine + 2-Oxoglutarate <=> 3-Phosphonooxypyruvate + L-Glutamate (R04173, EC 2.6.1.52). Catalysed by phosphoserine aminotransferase: serC (OO005_04725), serC (OO005_04975).
Step 3: O-Phospho-L-serine => L-Serine. O-Phospho-L-serine + H2O <=> L-Serine + Orthophosphate (R00582, EC 3.1.3.3). Catalysed by phosphoserine phosphatase: serB (OO005_11520).

Reaction sequence 3:
Step 1: Glycine + Lipoylprotein <=> [Protein]-S8-aminomethyldihydrolipoyllysine + CO2 (R03425, EC 1.4.4.2). Catalysed by glycine cleavage system P protein (glycine dehydrogenase) subunit 1: gcvPA (OO005_09900); glycine cleavage system P protein (glycine dehydrogenase) subunit 2: gcvPB (OO005_00805).
Step 2: [Protein]-S8-aminomethyldihydrolipoyllysine + Tetrahydrofolate <=> Dihydrolipoylprotein + 5,10-Methylenetetrahydrofolate + Ammonia (R04125, EC 2.1.2.10). Catalysed by glycine cleavage system T protein (aminomethyltransferase): gcvT (OO005_02510).
Step 3: Dihydrolipoylprotein => Lipoylprotein. Dihydrolipoylprotein + NAD+ <=> Lipoylprotein + NADH + H+ (R03815, EC 1.8.1.4). Catalysed by dihydrolipoyl dehydrogenase: lpdA (OO005_07615).
Step 4: From the substrate of step 2: Glycine + Tetrahydrofolate => Ammonia + 5,10-Methylenetetrahydrofolate. Glycine + Tetrahydrofolate + NAD+ <=> 5,10-Methylenetetrahydrofolate + Ammonia + CO2 + NADH + H+ (R01221, EC 1.4.1.27). Catalysed by glycine cleavage system P protein (glycine dehydrogenase) subunit 1: gcvPA; glycine cleavage system P protein (glycine dehydrogenase) subunit 2: gcvPB; dihydrolipoyl dehydrogenase: lpdA; glycine cleavage system T protein (aminomethyltransferase): gcvT; glycine cleavage system H protein: gcvH (OO005_09905).

Further reactions:
- Glycine <=> L-Serine. 5,10-Methylenetetrahydrofolate + Glycine + H2O <=> Tetrahydrofolate + L-Serine (R00945, EC 2.1.2.1). Catalysed by glycine hydroxymethyltransferase: OO005_09085.
- L-Serine + L-Homocysteine => L-Cystathionine. L-Serine + L-Homocysteine <=> L-Cystathionine + H2O (R01290, EC 4.2.1.22). Catalysed by cystathionine beta-synthase: OO005_02010.
- L-Serine => L-Cysteine. L-Serine + Hydrogen sulfide <=> L-Cysteine + H2O (R00891, EC 4.2.1.22). Catalysed by cystathionine beta-synthase: OO005_02010.
- L-Serine => Phosphatidylserine. CDP-diacylglycerol + L-Serine <=> CMP + Phosphatidylserine (R01800, EC 2.7.8.8). Catalysed by CDP-diacylglycerol---serine O-phosphatidyltransferase: pssA (OO005_07810).
- L-Serine => L-Tryptophan. L-Serine + Indoleglycerol phosphate <=> L-Tryptophan + D-Glyceraldehyde 3-phosphate + H2O (R02722, EC 4.2.1.20). Catalysed by tryptophan synthase alpha chain: trpA (OO005_09670); tryptophan synthase beta chain: trpB (OO005_09720); tryptophan synthase beta chain: OO005_11330.
- 2-Phospho-D-glycerate <=> 3-Phospho-D-glycerate (R01518, EC 5.4.2.11). Catalysed by 2,3-bisphosphoglycerate-dependent phosphoglycerate mutase: gpmA (OO005_08930).

The pathway described above: Glycine, serine and threonine metabolism - Prosthecochloris sp. SCSIO W1103
KEGG pathway proi00260
Class: Metabolism > Amino acid metabolism

Serine is derived from 3-phospho-D-glycerate, an intermediate of glycolysis, and glycine is derived from serine. Threonine is an essential amino acid, which animals cannot synthesize. In bacteria and plants, threonine is derived from aspartate.

Modules complete in this genome:
- Serine biosynthesis, glycerate-3P => serine (M00020)
- Threonine biosynthesis, aspartate => homoserine => threonine (M00018)
- Glycine cleavage system (M00621)
